341220.0 (lanl/friendlyNets): Alanine, aspartate and glutamate metabolism
Organism: Lactonifactor longoviformis
19 reactions and 38 genes.
The model file names no subsystems; reactions are grouped by the subsystem or pathway that their identifiers have in BiGG, VMH, KEGG or MetaCyc, so a group may be only a fragment of its pathway.

1. Succinate-semialdehyde:NADP+ oxidoreductase, EC 1.2.1.16, 1.2.1.79
   4-Oxobutanoate + H2O + NADP => Succinate + NADPH + 2 H+  (cytosol)
   Genes: WP_072854791.1

2. Carbon-dioxide:ammonia ligase (ADP-forming,carbamate-phosphorylating), EC 6.3.4.16, 6.3.4.16-
   H2O + 2 ATP + CO2 + NH3 => Carbamoylphosphate + 2 ADP + Phosphate + 3 H+  (cytosol)
   Genes: WP_072854099.1

3. L-Alanine:NAD+ oxidoreductase (deaminating), EC 1.4.1.1
   H2O + NAD + L-Alanine <=> NADH + NH3 + Pyruvate + H+  (cytosol)
   Genes: WP_072848974.1 or WP_072848718.1

4. L-Alanine:2-oxoglutarate aminotransferase, EC 2.6.1.2
   2-Oxoglutarate + L-Alanine <=> Pyruvate + L-Glutamate  (cytosol)
   Genes: WP_072848248.1

5. L-glutamine:D-fructose-6-phosphate isomerase (deaminating), EC 2.6.1.16
   L-Glutamine + D-fructose-6-phosphate <=> L-Glutamate + D-Glucosamine phosphate  (cytosol)
   Genes: WP_072850742.1 or WP_072853625.1

6. L-Glutamate:NAD+ oxidoreductase (deaminating), EC 1.4.1.2, 1.4.1.3, 1.4.1.4
   H2O + NAD + L-Glutamate <=> NADH + NH3 + 2-Oxoglutarate + H+  (cytosol)
   Genes: WP_072854211.1 or WP_072848558.1 or WP_072848214.1 or WP_072852233.1 or WP_072854209.1 or WP_072852459.1

7. L-Glutamate:NADP+ oxidoreductase (deaminating), EC 1.4.1.3, 1.4.1.4
   H2O + NADP + L-Glutamate <=> NADPH + NH3 + 2-Oxoglutarate + H+  (cytosol)
   Genes: WP_072848187.1 or WP_072848558.1 or WP_072854211.1 or WP_072848214.1 or WP_072852233.1 or WP_072854209.1 or WP_072852459.1 or WP_072853811.1 or WP_072848060.1 or WP_072854469.1 or WP_072853480.1 or WP_072848058.1

8. L-Aspartate:2-oxoglutarate aminotransferase, EC 2.6.1.1
   2-Oxoglutarate + L-Aspartate <=> L-Glutamate + Oxaloacetate  (cytosol)
   Genes: WP_072852504.1 or WP_072853938.1 or WP_072852504.1 or WP_072853978.1 or WP_072848389.1 or WP_072852227.1

9. L-Glutamate:ammonia ligase (ADP-forming), EC 6.3.1.2
   ATP + NH3 + L-Glutamate => ADP + Phosphate + L-Glutamine + H+  (cytosol)
   Genes: WP_072851580.1 or WP_072849187.1

10. L-aspartate:L-glutamine amido-ligase (AMP-forming), EC 6.3.5.4
   L-Glutamine + H2O + ATP + L-Aspartate => L-Asparagine + PPi + AMP + L-Glutamate + 2 H+  (cytosol)
   Genes: WP_072849798.1

11. L-Glutamate:NADP+ oxidoreductase (transaminating), EC 1.4.1.13
   NADP + 2 L-Glutamate <=> NADPH + 2-Oxoglutarate + L-Glutamine + H+  (cytosol)
   Genes: (WP_072853480.1 or WP_072848058.1) and (WP_072853811.1 or WP_072848060.1 or WP_072854469.1)

12. L-Glutamine amidohydrolase, EC 3.5.1.2, 3.5.1.38, 6.3.5.4
   H2O + L-Glutamine => NH3 + L-Glutamate  (cytosol)
   Genes: WP_072849296.1 or WP_072848317.1 or WP_072851368.1 or WP_072848745.1

13. L-Asparagine amidohydrolase, EC 3.5.1.1, 3.5.1.38
   H2O + L-Asparagine => NH3 + L-Aspartate  (cytosol)
   Genes: WP_072850410.1

14. L-Aspartic acid:oxygen oxidoreductase (deaminating), EC 1.4.3.16, 1.4.3.2
   O2 + H2O + L-Aspartate => NH3 + H2O2 + Oxaloacetate  (cytosol)
   Genes: WP_072851568.1

15. L-Aspartate:ammonia ligase (AMP-forming), EC 6.3.1.1, 6.3.5.4
   ATP + NH3 + L-Aspartate => PPi + AMP + 2 H+ + L-Asparagine  (cytosol)
   Genes: WP_072852536.1

16. aspartate racemase, EC 5.1.1.13
   L-Aspartate <=> D-Aspartate  (cytosol)
   Genes: WP_072851992.1

17. L-Citrulline:L-aspartate ligase (AMP-forming), EC 6.3.4.5
   Citrulline + ATP + L-Aspartate => PPi + AMP + 2 H+ + L-Argininosuccinate  (cytosol)
   Genes: WP_072853846.1

18. 2-(Nomega-L-arginino)succinate arginine-lyase (fumarate-forming), EC 4.3.2.1
   L-Argininosuccinate <=> L-Arginine + Fumarate  (cytosol)
   Genes: WP_072853041.1

19. L-Aspartate ammonia-lyase, EC 3.5.1.38, 4.3.1.1
   L-Aspartate <=> NH3 + Fumarate  (cytosol)
   Genes: WP_072848334.1

Genes: WP_072854791.1, WP_072851568.1, WP_072849798.1, WP_072848248.1, WP_072853041.1, WP_072852536.1, WP_072850742.1, WP_072853625.1, WP_072854211.1, WP_072848558.1, WP_072848214.1, WP_072852233.1, WP_072854209.1, WP_072852459.1, WP_072851992.1, WP_072851580.1, WP_072849187.1, WP_072854099.1, WP_072849296.1, WP_072848317.1, WP_072851368.1, WP_072848745.1, WP_072848187.1, WP_072853811.1, WP_072848060.1, WP_072854469.1, WP_072853480.1, WP_072848058.1, WP_072848974.1, WP_072848718.1, WP_072852504.1, WP_072853938.1, WP_072853978.1, WP_072848389.1, WP_072852227.1, WP_072853846.1, WP_072850410.1, WP_072848334.1